# Sulfur cycle - Athalia rosae (coleseed sawfly)
KEGG pathway aroa01320
Organism: Athalia rosae (coleseed sawfly) (Eukaryotes > Animals > Insects > Hymenoptera)
Genes are placed on KEGG's reference pathway by orthology. The organism may not use every step.
Class: Pathway map

Sulfur is one of the six most common chemical elements CHNOPS that constitute living organisms. This map shows a biogeochemical cycle of sulfur compounds and how different microorganisms are responsible for chemical transformations under different environments including atmospheric, hydrospheric and lithospheric environments. Details of chemical reactions and responsible enzymes are shown in map00920 for Sulfur metabolism. Here chemical transformations are represented by KEGG modules, including sulfur reduction from elemental sulfur to hydrogen sulfide by sulfur-reducing bacteria and archaea, sulfide oxidation from hydrogen sulfide to elemental sulfur by sulfur-oxidizing phototrophs, sulfur oxidataion from thiosulfate to sulfate by sulfur-oxidizing chemotrophs, dissimilatory sulfate reduction by sulfate-reducing bacteria and archaea, and assimilatory sulfate reduction by both prokaryotes and eukaryotes excluding animals.

Reactions
* Sulfate => Adenylyl sulfate. ATP + Sulfate <=> Diphosphate + Adenylyl sulfate (R00529, EC 2.7.7.4). Catalysed by 3'-phosphoadenosine 5'-phosphosulfate synthase: Papss (105689563).
* Adenylyl sulfate => 3'-Phosphoadenylyl sulfate. ATP + Adenylyl sulfate <=> ADP + 3'-Phosphoadenylyl sulfate (R00509, EC 2.7.1.25). Catalysed by 3'-phosphoadenosine 5'-phosphosulfate synthase: Papss.
